Amino Acid Metabolism in an organism or community that the file does not name
Subsystem of SyringaeB728a (uditakankananonononono/mega27-02-virtual-cell), a genome-scale metabolic model of an organism or community that the file does not name. It holds 27 reactions and 4 genes.
The model file names no subsystems; reactions are grouped by the subsystem or pathway that their identifiers have in BiGG, VMH, KEGG or MetaCyc, so a group may be only a fragment of its pathway.

1. Acetolactate synthase (ACLS_b), EC 2.2.1.6
   (S)-2-Acetolactate + Thiamine diphosphate <-> Hydroxy ethyl Thiamin diphosphate + Pyruvate  (cytosol)

2. O3-Acetyl-L-serine acetate-lyase (adding hydrogen sulfide) (ACSERHS)
   O-Acetyl-L-serine + Reduced thioredoxin + Thiosulfate -> Acetate + L-Cysteine + Sulfite + Oxidized thioredoxin + H+  (cytosol)
   Genes: Psyr_4321

3. Gly-Cys aminopeptidase (GLYCYSAP)
   Gly-Cys + H2O <-> L-Cysteine + Glycine + H+  (cytosol)
   Genes: Psyr_0321

4. Aminopeptidase (AMPEP1)
   Gly asn L + H2O <-> L-Asparagine + Glycine  (cytosol)
   Genes: Psyr_0321

5. Aminopeptidase (AMPEP10)
   Gly asp L + H2O <-> L-Aspartate + Glycine  (cytosol)
   Genes: Psyr_0321

6. Aminopeptidase (AMPEP13)
   Ala L asp L + H2O <-> L-Alanine + L-Aspartate  (cytosol)
   Genes: Psyr_0321

7. Aminopeptidase (AMPEP12)
   Ala-Gln + H2O <-> L-Alanine + L-Glutamine  (cytosol)
   Genes: Psyr_0321

8. Aminopeptidase (AMPEP14)
   H2O + H+ + Met L ala L C8H16N2O3S <-> L-Alanine + L-Methionine  (cytosol)
   Genes: Psyr_0321

9. Aminopeptidase (AMPEP2)
   Ala-L-Thr-L + H2O <-> L-Alanine + L-Threonine  (cytosol)
   Genes: Psyr_0321

10. Aminopeptidase (AMPEP4)
   L-alanylglycine + H2O <-> L-Alanine + Glycine  (cytosol)
   Genes: Psyr_0321

11. Aminopeptidase (AMPEP5)
   Ala L glu L + H2O <-> L-Alanine + L-Glutamate  (cytosol)
   Genes: Psyr_0321

12. Aminopeptidase (AMPEP6)
   Ala-Leu + H2O <-> L-Alanine + L-Leucine  (cytosol)
   Genes: Psyr_0321

13. Aminopeptidase (AMPEP7)
   Ala-His + H2O <-> L-Alanine + L-Histidine  (cytosol)
   Genes: Psyr_0321

14. Gly-Leu aminopeptidase (GLYLEUAP)
   Gly-Leu + H2O <-> Glycine + L-Leucine + H+  (cytosol)
   Genes: Psyr_0321

15. Aminopeptidase (AMPEP3)
   Gly-Gln + H2O <-> L-Glutamine + Glycine  (cytosol)
   Genes: Psyr_0321

16. Aminopeptidase (AMPEP8)
   Gly glu L + H2O <-> L-Glutamate + Glycine  (cytosol)
   Genes: Psyr_0321

17. Aminopeptidase (AMPEP9)
   Gly-Met + H2O <-> Glycine + L-Methionine  (cytosol)
   Genes: Psyr_0321

18. Gly-Phe aminopeptidase (GLYPHEAP)
   Gly-Phe + H2O <-> Glycine + L-Phenylalanine + H+  (cytosol)
   Genes: Psyr_0321

19. Gly-Try aminopeptidase (GLYTYRAP)
   Gly-Tyr + H2O <-> Glycine + L-Tyrosine + H+  (cytosol)
   Genes: Psyr_0321

20. Phospho-threonine phosphatase (PTHRP)
   H2O + L-Threonine O-3-phosphate <-> Phosphate + L-Threonine  (cytosol)

21. Threonine phosphotransferase (STPT2)
   O-Phospho-L-serine + L-Threonine -> L-Serine + L-Threonine O-3-phosphate  (cytosol)
   Genes: Psyr_4942

22. L-Aspartate 2-oxoglutarate aminotransferase (LASP2OA)
   L-Arogenate + Oxaloacetate <-> L-Aspartate + Prephenate + H+  (cytosol)

23. Aminopeptidase (AMPEP11)
   Gly pro L C7H12N2O3 + H2O -> Glycine + H+ + L-Proline  (cytosol)
   Genes: Psyr_0321

24. 3-phosphoshikimate 1-carboxyvinyltransferase (PSCVT_1)
   Phosphoenolpyruvate + Shikimate 5-phosphate <-> 5-O-(1-Carboxyvinyl)-3-phosphoshikimate + Phosphate  (cytosol)

25. PUTA3, EC 1.2.1.88, 1.5.1.12
   L-Glutamate 5-semialdehyde + H2O + Nicotinamide adenine dinucleotide -> L-Glutamate + 2 H+ + Nicotinamide adenine dinucleotide - reduced  (cytosol)
   Genes: Psyr_0506

26. Phosphoserine:homoserine phosphotransferase (STPT1)
   L-Homoserine + O-Phospho-L-serine -> O-Phospho-L-homoserine + L-Serine  (cytosol)
   Genes: Psyr_4942

27. Phenylpyruvate oxidation chemical (PHPYROX)
   O2 + Phenylpyruvate -> Benzaldehyde + H+ + Oxalate  (cytosol)